A KEGG organism pathway
Organism: Mycoplasmoides genitalium M6282 (Prokaryotes > Bacteria > Mycoplasmatota > Mycoplasmoides)
Projected from a reference pathway through KEGG orthologs, so not all of it need apply to this organism.

Reaction sequence 1:
Step 1: Glycerone phosphate <=> D-Glyceraldehyde 3-phosphate. D-Glyceraldehyde 3-phosphate <=> Glycerone phosphate (R01015, EC 5.3.1.1). Catalysed by triosephosphate isomerase (TIM): CM3_02670.
Step 2: D-Glyceraldehyde 3-phosphate <=> 3-Phospho-D-glyceroyl phosphate. D-Glyceraldehyde 3-phosphate + Orthophosphate + NAD+ <=> 3-Phospho-D-glyceroyl phosphate + NADH + H+ (R01061, EC 1.2.1.12). Catalysed by glyceraldehyde 3-phosphate dehydrogenase (phosphorylating): CM3_01910.
Step 3: 3-Phospho-D-glyceroyl phosphate <=> 3-Phospho-D-glycerate. ATP + 3-Phospho-D-glycerate <=> ADP + 3-Phospho-D-glyceroyl phosphate (R01512, EC 2.7.2.3). Catalysed by phosphoglycerate kinase: pgk (CM3_01905).
Step 4: 3-Phospho-D-glycerate <=> 2-Phospho-D-glycerate. 2-Phospho-D-glycerate <=> 3-Phospho-D-glycerate (R01518, EC 5.4.2.12). Catalysed by 2,3-bisphosphoglycerate-independent phosphoglycerate mutase: CM3_02665.
Step 5: 2-Phospho-D-glycerate <=> Phosphoenolpyruvate. 2-Phospho-D-glycerate <=> Phosphoenolpyruvate + H2O (R00658, EC 4.2.1.11). Catalysed by enolase 1/2/3: eno (CM3_02560).
Step 6: Phosphoenolpyruvate => Pyruvate. ATP + Pyruvate <=> ADP + Phosphoenolpyruvate (R00200, EC 2.7.1.40). Catalysed by pyruvate kinase: CM3_01365.

Reaction sequence 2 (genes listed for only part of it):
Step 1: alpha-D-Glucose => alpha-D-Glucose 6-phosphate. Reaction R01786 or R02189 or R09085. No gene is listed for this step.
Step 2: alpha-D-Glucose 6-phosphate <=> D-Fructose 6-phosphate (R13199, EC 5.3.1.9). Catalysed by glucose-6-phosphate isomerase: CM3_00685.
Step 3: D-Fructose 6-phosphate => D-Fructose 1,6-bisphosphate. ATP + D-Fructose 6-phosphate <=> ADP + D-Fructose 1,6-bisphosphate (R00756, EC 2.7.1.11). Catalysed by 6-phosphofructokinase 1: CM3_01360.
Step 4: D-Fructose 1,6-bisphosphate <=> Glycerone phosphate + D-Glyceraldehyde 3-phosphate (R01068, EC 4.1.2.13). Catalysed by fructose-bisphosphate aldolase, class II: CM3_00120.
Step 5: Glycerone phosphate <=> D-Glyceraldehyde 3-phosphate. Reaction R01015 (CM3_02670), as in step 1 of reaction sequence 1.
Step 6: D-Glyceraldehyde 3-phosphate <=> 3-Phospho-D-glyceroyl phosphate. Reaction R01061 (CM3_01910), as in step 2 of reaction sequence 1.
Step 7: 3-Phospho-D-glyceroyl phosphate <=> 3-Phospho-D-glycerate. Reaction R01512 (pgk), as in step 3 of reaction sequence 1.
Step 8: 3-Phospho-D-glycerate <=> 2-Phospho-D-glycerate. Reaction R01518 (CM3_02665), as in step 4 of reaction sequence 1.
Step 9: 2-Phospho-D-glycerate <=> Phosphoenolpyruvate. Reaction R00658 (eno), as in step 5 of reaction sequence 1.
Step 10: Phosphoenolpyruvate => Pyruvate. Reaction R00200 (CM3_01365), as in step 6 of reaction sequence 1.

Reaction sequence 3 (genes listed for only part of it):
Step 1: CO2 + D-Ribulose 1,5-bisphosphate => 3-Phospho-D-glycerate. Reaction R00024. No gene is listed for this step.
Step 2: 3-Phospho-D-glycerate <=> 3-Phospho-D-glyceroyl phosphate. Reaction R01512 (pgk), as in step 3 of reaction sequence 1.
Step 3: 3-Phospho-D-glyceroyl phosphate <=> D-Glyceraldehyde 3-phosphate. Reaction R01061 (CM3_01910), as in step 2 of reaction sequence 1.
Step 4: D-Glyceraldehyde 3-phosphate <=> Glycerone phosphate. Reaction R01015 (CM3_02670), as in step 1 of reaction sequence 1.
Step 5: D-Glyceraldehyde 3-phosphate + Glycerone phosphate <=> D-Fructose 1,6-bisphosphate. Reaction R01068 (CM3_00120), as in step 4 of reaction sequence 2.
Step 6: D-Fructose 1,6-bisphosphate => D-Fructose 6-phosphate. Reaction R00762. No gene is listed for this step.
Step 7: D-Fructose 6-phosphate + D-Glyceraldehyde 3-phosphate <=> D-Erythrose 4-phosphate + D-Xylulose 5-phosphate (R01067, EC 2.2.1.1). Catalysed by transketolase: CM3_00385.
Step 8: D-Erythrose 4-phosphate + Glycerone phosphate => Sedoheptulose 1,7-bisphosphate. Sedoheptulose 1,7-bisphosphate <=> Glycerone phosphate + D-Erythrose 4-phosphate (R01829, EC 4.1.2.13). Catalysed by fructose-bisphosphate aldolase, class II: CM3_00120.
Step 9: From the product of step 7: D-Erythrose 4-phosphate + D-Fructose 6-phosphate <=> Sedoheptulose 7-phosphate + D-Glyceraldehyde 3-phosphate. Reaction R08575. No gene is listed for this step.
Step 10: From the product of step 8: Sedoheptulose 1,7-bisphosphate => Sedoheptulose 7-phosphate. Reaction R01845. No gene is listed for this step.
Step 11: Sedoheptulose 7-phosphate + D-Glyceraldehyde 3-phosphate <=> D-Ribose 5-phosphate + D-Xylulose 5-phosphate (R01641, EC 2.2.1.1). Catalysed by transketolase: CM3_00385.
Step 12: D-Ribose 5-phosphate <=> D-Ribulose 5-phosphate (R01056, EC 5.3.1.6). Catalysed by ribose 5-phosphate isomerase B: CM3_02495.
Step 13: From the product of step 11: D-Xylulose 5-phosphate <=> D-Ribulose 5-phosphate. D-Ribulose 5-phosphate <=> D-Xylulose 5-phosphate (R01529, EC 5.1.3.1). Catalysed by ribulose-phosphate 3-epimerase: CM3_00690.
Step 14: D-Ribulose 5-phosphate => D-Ribulose 1,5-bisphosphate. Reaction R01523. No gene is listed for this step.

Further reactions:
* Glycine => L-Serine. 5,10-Methylenetetrahydrofolate + Glycine + H2O <=> Tetrahydrofolate + L-Serine (R00945, EC 2.1.2.1). Catalysed by glycine hydroxymethyltransferase: glyA (CM3_02480).
* Acetyl phosphate <=> Acetyl-CoA. Acetyl-CoA + Orthophosphate <=> CoA + Acetyl phosphate (R00230, EC 2.3.1.8). Catalysed by phosphate acetyltransferase: eutD (CM3_01900).
* 10-Formyltetrahydrofolate => 5,10-Methenyltetrahydrofolate. 5,10-Methenyltetrahydrofolate + H2O <=> 10-Formyltetrahydrofolate + H+ (R01655, EC 3.5.4.9). Catalysed by methylenetetrahydrofolate dehydrogenase (NADP+) / methenyltetrahydrofolate cyclohydrolase: CM3_00080.
* 5,10-Methenyltetrahydrofolate => 5,10-Methylenetetrahydrofolate. 5,10-Methylenetetrahydrofolate + NADP+ <=> 5,10-Methenyltetrahydrofolate + NADPH (R01220, EC 1.5.1.5). Catalysed by methylenetetrahydrofolate dehydrogenase (NADP+) / methenyltetrahydrofolate cyclohydrolase: CM3_00080.
* D-Ribose 5-phosphate <=> 5-Phospho-alpha-D-ribose 1-diphosphate. ATP + D-Ribose 5-phosphate <=> AMP + 5-Phospho-alpha-D-ribose 1-diphosphate (R01049, EC 2.7.6.1). Catalysed by ribose-phosphate pyrophosphokinase: CM3_00335.
* Pyruvate => Acetyl-CoA. Pyruvate + CoA + NAD+ <=> Acetyl-CoA + CO2 + NADH + H+ (R00209, EC 1.2.1.104). Catalysed by pyruvate dehydrogenase E1 component subunit alpha: CM3_01740; pyruvate dehydrogenase E1 component subunit beta: CM3_01735; pyruvate dehydrogenase E2 component (dihydrolipoyllysine-residue acetyltransferase): CM3_01730.
* alpha-D-Glucose 6-phosphate <=> beta-D-Fructose 6-phosphate (R02740, EC 5.3.1.9). Catalysed by glucose-6-phosphate isomerase: CM3_00685.

This pathway is Carbon metabolism - Mycoplasmoides genitalium M6282.
KEGG pathway mgq01200
Class: Pathway map

Modules complete in this genome:
* Glycolysis, core module involving three-carbon compounds (M00002)
* PRPP biosynthesis, ribose-5P => PRPP (M00005)
